Gut microbiome atlas model msp_0070: Taurine and hypotaurine metabolism
Organism: Akkermansia muciniphila 2 (metagenomic species pangenome msp_0070)
3 reactions.
The model file names no subsystems; reactions are grouped by the subsystem or pathway that their identifiers have in BiGG, VMH, KEGG or MetaCyc, so a group may be only a fragment of its pathway.

reaction | equation | compartment | EC | gene rule | PMID
rxn00173: Acetyl-CoA:orthophosphate acetyltransferase | Phosphate + Acetyl-CoA + H+ <-> CoA + Acetylphosphate | cytosol | 2.3.1.8 | - | -
rxn01231: 3-Sulfoalanine carboxy-lyase | H+ + L-Cysteate -> CO2 + Taurine | cytosol | 4.1.1.15, 4.1.1.29 | - | -
rxn01784: 3-Sulfino-L-alanine carboxy-lyase | H+ + 3-Sulfinoalanine -> CO2 + Hypotaurine | cytosol | 4.1.1.15, 4.1.1.29 | - | -